Peptidoglycan biosynthesis in Vibrio splendidus (strain LGP32)
Subsystem of Path2Models BMID000000140212, a genome-scale metabolic model of Vibrio splendidus (strain LGP32). It holds 14 reactions and 21 genes.
The model assigns no subsystems; reactions are grouped by the KEGG pathway of their KEGG reaction, so a group may be only a fragment of its pathway. Arrows are two-way because the pipeline did not curate directions.

- H(+) + UDP-N-acetylmuramoyl-L-alanyl-D-glutamyl-6-carboxy-L-lysyl-D-alanyl-D-alanine + ADP + phosphate <-> UDP-N-acetylmuramoyl-L-alanyl-D-gamma-glutamyl-meso-2,6-diaminoheptanedioate(4-) + ATP + D-alanyl-D-alanine in the intracellular. UDP-N-acetylmuramoyl-L-alanyl-D-glutamyl-meso-2,6-diaminoheptanedioate:D-alanyl-D-alanine ligase(ADP-forming) (EC 6.3.2.10, 6.3.2.15), encoded by VS_0446 or MetaCyc_GH64_428_MONOMER.
- H(+) + D-alanyl-D-alanine + ADP + phosphate <-> 2 D-alanine zwitterion + ATP in the intracellular. D-alanine:D-alanine ligase (ADP-forming) (EC 6.3.2.4), encoded by VS_II0746 or MetaCyc_GH64_3826_MONOMER.
- H(+) + ADP + UDP-N-acetyl-alpha-D-muramoyl-L-alanyl-gamma-D-glutamyl-L-lysyl-D-alanyl-D-alanine + phosphate <-> ATP + D-alanyl-D-alanine + UDP-N-acetylmuramoyl-L-alanyl-D-gamma-glutamyl-L-lysine(3-) in the intracellular. UDP-N-acetylmuramoyl-L-alanyl-D-glutamyl-L-lysine:alanyl-D-alanine ligase (ADP-forming) (EC 6.3.2.10), encoded by VS_0446.
- H(+) + UDP-N-acetylmuramoyl-L-alanyl-D-gamma-glutamyl-meso-2,6-diaminoheptanedioate(4-) + ADP + phosphate <-> ATP + meso-2,6-diaminopimelic acid dizwitterion + UDP-N-acetylmuramoyl-L-alanyl-D-glutamate(4-) in the intracellular. UDP-N-acetylmuramoyl-L-alanyl-D-glutamate:(L)-meso-2,6-diaminoheptanedioate gamma-ligase (ADP-forming) (EC 6.3.2.13), encoded by VS_0445 or MetaCyc_GH64_427_MONOMER.
- H(+) + ADP + phosphate + UDP-N-acetylmuramoyl-L-alanyl-D-glutamate(4-) <-> UDP-N-acetylmuramoyl-L-alaninate(3-) + ATP + D-glutamate in the intracellular. UDP-N-acetylmuramoyl-L-alanine:D-glutamate ligase(ADP-forming) (EC 6.3.2.9), encoded by VS_0448 or MetaCyc_GH64_430_MONOMER.
- H(+) + UDP-N-acetylmuramoyl-L-alaninate(3-) + ADP + phosphate <-> ATP + L-alanine zwitterion + UDP-N-acetyl-alpha-D-muramate in the intracellular. UDP-N-acetylmuramate:L-alanine ligase (ADP-forming) (EC 6.3.2.8), encoded by VS_0451 or MetaCyc_GH64_433_MONOMER.
- H(+) + NADH(2-) + UDP-N-acetyl-3-O-(1-carboxylatovinyl)-alpha-D-glucosamine <-> UDP-N-acetyl-alpha-D-muramate + NAD(+) in the intracellular. UDP-N-acetylmuramate:NADP+ oxidoreductase (EC 1.1.1.158), encoded by VS_2980.
- H(+) + UDP-N-acetyl-3-O-(1-carboxylatovinyl)-alpha-D-glucosamine + NADPH <-> NADP(+) + UDP-N-acetyl-alpha-D-muramate in the intracellular. UDP-N-acetylmuramate:NADP+ oxidoreductase (EC 1.1.1.158), encoded by VS_2980 or MetaCyc_GH64_2924_MONOMER.
- H2O + Undecaprenyl diphosphate <-> H(+) + ditrans,octacis-undecaprenyl phosphate + phosphate in the intracellular. undecaprenyl-diphosphate phosphohydrolase (EC 3.6.1.27), encoded by VS_0406 or MetaCyc_GH64_388_MONOMER.
- undecaprenyldiphosphonato-N-acetylmuramoyl-L-alanyl-D-gamma-glutamyl-L-lysyl-D-alanyl-D-alanine + UMP(2-) <-> UDP-N-acetyl-alpha-D-muramoyl-L-alanyl-gamma-D-glutamyl-L-lysyl-D-alanyl-D-alanine + ditrans,octacis-undecaprenyl phosphate in the intracellular. UDPMurAc(oyl-L-Ala-D-gamma-Glu-L-Lys-D-Ala-D-Ala):undecaprenyl-phosphate phospho-N-acetylmuramoyl-pentapeptide-transferase (EC 2.7.8.13), encoded by VS_0447.
- UDP-N-acetylmuramoyl-L-alanyl-D-glutamyl-6-carboxy-L-lysyl-D-alanyl-D-alanine + ditrans,octacis-undecaprenyl phosphate <-> N-acetylmuramoyl-L-alanyl-D-glutamyl-meso-2,6-diaminopimelyl-D-alanyl-D-alanine-diphosphoundecaprenol + UMP(2-) in the intracellular. UDP-N-acetylmuramoyl-L-alanyl-gamma-D-glutamyl-meso-2,6-diaminopimeloyl-D-alanyl-D-alanine:undecaprenyl-phosphate phospho-N-acetylmuramoyl-pentapeptide-transferase (EC 2.7.8.13), encoded by VS_0447 or MetaCyc_GH64_429_MONOMER.
- H(+) + N-acetylmuramoyl-L-alanyl-D-glutamyl-meso-2,6-diaminopimelyl-D-alanyl-D-alanine-diphosphoundecaprenyl-N-acetylglucosamine + UDP <-> N-acetylmuramoyl-L-alanyl-D-glutamyl-meso-2,6-diaminopimelyl-D-alanyl-D-alanine-diphosphoundecaprenol + UDP-N-acetyl-alpha-D-glucosamine(2-) in the intracellular. UDP-N-acetyl-D-glucosamine:undecaprenyl-diphospho-N-acetylmuramoyl-L-alanyl-gamma-D-glutamyl-meso-2,6-diaminopimeloyl-D-alanyl-D-alanine 4-beta-N-acetylglucosaminlytransferase (EC 2.4.1.227), encoded by VS_0450 or MetaCyc_GH64_4322_MONOMER or MetaCyc_GH64_432_MONOMER.
- UDP-N-acetyl-alpha-D-glucosamine(2-) + phosphoenolpyruvate <-> UDP-N-acetyl-3-O-(1-carboxylatovinyl)-alpha-D-glucosamine + phosphate in the intracellular. Phosphoenolpyruvate:UDP-N-acetyl-D-glucosamine 1-carboxyvinyl-transferase (EC 2.5.1.7), encoded by VS_2744 or MetaCyc_GH64_2694_MONOMER.
- H(+) + undecaprenyldiphosphonato-N-acetyl-(N-acetylglucosaminyl)muramoyl-L-alanyl-gamma-D-glutamyl-L-lysyl-D-alanyl-D-alanine + UDP <-> undecaprenyldiphosphonato-N-acetylmuramoyl-L-alanyl-D-gamma-glutamyl-L-lysyl-D-alanyl-D-alanine + UDP-N-acetyl-alpha-D-glucosamine(2-) in the intracellular. UDP-N-acetyl-D-glucosamine:N-acetyl-alpha-D-muramyl(oyl-L-Ala-gamma-D-Glu-L-Lys-D-Ala-D-Ala)-diphosphoundecaprenol 4-beta-N-acetylglucosaminlytransferase (EC 2.4.1.227), encoded by VS_0450 or MetaCyc_GH64_432_MONOMER.